SRR9220420.asm1 (Gibbons-Lab/2021_microbiome_course_data): Valine, leucine and isoleucine degradation
Organism: an organism or community that the file does not name
6 reactions and 3 genes.
The model file names no subsystems; reactions are grouped by the subsystem or pathway that their identifiers have in BiGG, VMH, KEGG or MetaCyc, so a group may be only a fragment of its pathway.

reaction | equation | compartment | EC | gene rule | PMID
ECOAH12: 3-hydroxyacyl-CoA dehydratase (3-hydroxyisobutyryl-CoA) (mitochondria) | 2-Methylprop-2-enoyl-CoA + H2O → (S)-3-Hydroxyisobutyryl-CoA | cytosol | 4.2.1.17 | - | -
MCCC: Methylcrotonoyl-CoA carboxylase | 3-Methylbut-2-enoyl-CoA + ATP + Bicarbonate → 3-Methylglutaconyl-CoA + ADP + H+ + Phosphate | cytosol | 6.4.1.4 | k141_20_34 | -
MGCH: Methylglutaconyl-CoA hydratase | 3-Methylglutaconyl-CoA + H2O ⇌ Hydroxymethylglutaryl CoA | cytosol | 4.2.1.18 | - | -
OIVD1r: 2-oxoisovalerate dehydrogenase (acylating; 4-methyl-2-oxopentaoate) | 4-Methyl-2-oxopentanoate + CoA + NAD+ ⇌ CO2 + Isovaleryl-CoA + NADH | cytosol | 1.2.1.25 | k141_41_32 or k141_48_83 | -
OIVD2: 2-oxoisovalerate dehydrogenase (acylating; 3-methyl-2-oxobutanoate) | 3-Methyl-2-oxobutanoate + CoA + NAD+ → CO2 + Isobutyryl-CoA + NADH | cytosol | 1.2.1.25 | k141_41_32 or k141_48_83 | -
OIVD3: 2-oxoisovalerate dehydrogenase (acylating; 3-methyl-2-oxopentanoate) | (S)-3-Methyl-2-oxopentanoate + CoA + NAD+ → 2-Methylbutanoyl-CoA + CO2 + NADH | cytosol | 1.2.1.25 | k141_41_32 or k141_48_83 | -